1,3-propanediol biosynthesis (engineered) in Ruminococcus sp. 5
Subsystem of Generated by homology with MetaCyc database (JunGeng/Microbiota-D3), a genome-scale metabolic model of Ruminococcus sp. 5. It holds 4 reactions and 6 genes.

1. glucokinase;alpha-D-glucopyranose 6-kinase;ATP:D-glucose 6-phosphotransferase;hexokinase (GLUCOKIN-RXN), EC 2.7.1.1, 2.7.1.2
   ATP + D-Glucose → ADP + D-glucose-6-phosphate + H+  (system)
   Genes: WP_008705887.1 or WP_008707079.1

2. phosphohexose isomerase;phosphoglucose isomerase;glucose-6-phosphate isomerase;Glucose-6-phosphate isomerase;glucose 6-phosphate isomerase (PGLUCISOM-RXN), EC 5.3.1.9
   D-glucose-6-phosphate ⇌ beta-D-fructofuranose 6-phosphate  (system)
   Genes: WP_008705267.1

3. 6-phosphofructokinase;6-phosphofructose kinase (6PFRUCTPHOS-RXN), EC 2.7.1.11
   ATP + beta-D-fructofuranose 6-phosphate → ADP + beta-D-fructose 1,6-bisphosphate + H+  (system)
   Genes: WP_008706927.1 or WP_020993323.1

4. fructose-bisphosphate aldolase;fructose-1,6-bisphosphate aldolase;D-fructose-1,6-bisphosphate D-glyceraldehyde-3-phosphate-lyase (glycerone-phosphate-forming);fructose bisphosphate aldolase;D-fructose 1,6-bisphosphate aldolase (F16ALDOLASE-RXN), EC 4.1.2.13
   beta-D-fructose 1,6-bisphosphate ⇌ glycerone phosphate + D-glyceraldehyde 3-phosphate  (system)
   Genes: WP_008707962.1